Cardiolipin Biosynthesis CL(11:0/a-17:0/24:0/a-25:0) (SMP0186482)

Organism: Homo sapiens
Category: Metabolite Pathway / Metabolic

Description:
Cardiolipin (CL) is an important component of the inner mitochondrial membrane where it constitutes about 20% of the total lipid composition. It is essential for the optimal function of numerous enzymes that are involved in mitochondrial energy metabolism (Wikipedia). Cardiolipin biosynthesis occurs mainly in the mitochondria, but there also exists an alternative synthesis route for CDP-diacylglycerol that takes place in the endoplasmic reticulum. This second route may supplement this pathway. All membrane-localized enzymes are coloured dark green in the image. First, dihydroxyacetone phosphate (or glycerone phosphate) from glycolysis is used by the cytosolic enzyme glycerol-3-phosphate dehydrogenase [NAD(+)] to synthesize sn-glycerol 3-phosphate. Second, the mitochondrial outer membrane enzyme glycerol-3-phosphate acyltransferase esterifies an acyl-group to the sn-1 position of sn-glycerol 3-phosphate to form 1-acyl-sn-glycerol 3-phosphate (lysophosphatidic acid or LPA). Third, the enzyme 1-acyl-sn-glycerol-3-phosphate acyltransferase converts LPA into phosphatidic acid (PA or 1,2-diacyl-sn-glycerol 3-phosphate) by esterifying an acyl-group to the sn-2 position of the glycerol backbone. PA is then transferred to the inner mitochondrial membrane to continue cardiolipin synthesis. Fourth, magnesium-dependent phosphatidate cytidylyltransferase catalyzes the conversion of PA into CDP-diacylglycerol. Fifth, CDP-diacylglycerol--glycerol-3-phosphate 3-phosphatidyltransferase synthesizes phosphatidylglycerophosphate (PGP). Sixth, phosphatidylglycerophosphatase and protein-tyrosine phosphatase dephosphorylates PGP to form phosphatidylglycerol (PG). Last, cardiolipin synthase catalyzes the synthesis of cardiolipin by transferring a phosphatidyl group from a second CDP-diacylglycerol to PG. It requires a divalent metal cation cofactor.

References:
PMID 16678169, PMID 21173190, PMID 22409430, PMID 18238778, PMID 24549054, PMID 7772607, PMID 14702039, PMID 17974005